Model Exported from COBRA Toolbox (emilpaulitz/PCM): Phenylalanine, tyrosine and tryptophan biosynthesis
Organism: an organism or community that the file does not name
15 reactions and 22 genes.

- NADP+ + Arogenate => NADPH + CO2, carbon dioxide + L-Tyrosine in the chloroplast. L-arogenate:NADP+ oxidoreductase (EC 1.3.1.78), encoded by ATYo_0_1G24740.
- H+, proton + Prephenate <=> H2O, water + CO2, carbon dioxide + Phenylpyruvate in the chloroplast. prephenate hydro-lyase (decarboxylating; phenylpyruvate-forming) (EC 4.2.1.91, 4.2.1.51), encoded by ATYo_0_1G17220 or ATYo_0_2G26870 or ATYo_0_3G16960 or ATYo_0_5G29380.
- alpha-Ketoglutarate, 2-Oxoglutarate + Phenylalanine <=> Glutamate + Phenylpyruvate in the chloroplast. L-Phenylalanine:2-oxoglutarate aminotransferase (EC 2.6.1.1, 2.6.1.9), encoded by ATYo_0_2G21800 or ATYo_0_4G39360.
- alpha-Ketoglutarate, 2-Oxoglutarate + Arogenate <=> Glutamate + Prephenate in the chloroplast. L-arogenate:2-oxoglutarate aminotransferase (EC 2.6.1.79), encoded by ATYo_0_2G21800.
- Chorismate <=> Prephenate in the chloroplast. Chorismate pyruvatemutase (EC 5.4.99.5), encoded by ATYo_0_3G37990.
- NADP+ + H+, proton + Prephenate => NADPH + CO2, carbon dioxide + 3-(4-Hydroxyphenyl)pyruvate in the chloroplast. prephenate:NADP+ oxidoreductase(decarboxylating) (EC 1.3.1.13), no gene assigned. Imported from aragem model, gpr from Uniprot
- Oxaloacetate + Arogenate <=> Aspartate + Prephenate in the chloroplast. L-arogenate:2-oxoglutarate aminotransferase (EC 2.6.1.57, 2.6.1.78), encoded by At2g22250. Imported from aragem model, gpr from Uniprot
- Glutamine + Chorismate => Pyruvate + Glutamate + H+, proton + Anthranilate in the chloroplast. Chorismate pyruvate-lyase (amino-accepting) (EC 4.1.3.27), encoded by (ATYo_0_2G28560 and At1g24807 and At3g55870 and At5g57890) or (ATYo_0_2G28560 and At1g24909 and At3g55870 and At5g57890) or (ATYo_0_2G28560 and At1g25220 and At3g55870 and At5g57890) or (ATYo_0_2G28560 and At1g24807 and At5g05730 and At5g57890) or (ATYo_0_2G28560 and At1g24909 and At5g05730 and At5g57890) or (ATYo_0_2G28560 and At1g25220 and At5g05730 and At5g57890). GPR curated from Uniprot stating that this enzyme is aheterotetramer, and a phylogenetic tree from an MSA of allgenes from KEGG associated to this reaction to find out whichof the genes not manually curated in Uniprot is an isoform ofwhich manually curated subunit.
- Indoleglycerol phosphate <=> 2 H+, proton + Glyceraldehyde 3-phosphate + Indole in the chloroplast. (1S,2R)-1-C-(indol-3-yl)glycerol 3-phosphate D-glyceraldehyde-3-phosphate-lyase (EC 4.2.1.20, 4.1.2.8), encoded by (ATYo_0_3G49710 and ATYo_0_4G34480) or (ATYo_0_3G49710 and ATYo_0_5G53600).
- 3 H+, proton + N-(5-Phospho-D-ribosyl)anthranilate => 1-(2-Carboxyphenylamino)-1-deoxy-D-ribulose 5-phosphate in the chloroplast. N-(5-Phospho-beta-D-ribosyl)anthranilate ketol-isomerase (EC 5.3.1.24), encoded by ATYo_0_1G36490 or ATYo_0_5G14290.
- 1-(2-Carboxyphenylamino)-1-deoxy-D-ribulose 5-phosphate => H2O, water + CO2, carbon dioxide + Indoleglycerol phosphate in the chloroplast. 1-(2-Carboxyphenylamino)-1-deoxy-D-ribulose-5-phosphate carboxy-lyase(cyclizing) (EC 4.1.1.48), no gene assigned.
- Serine + Indoleglycerol phosphate => H2O, water + L-Tryptophan + 2 H+, proton + Glyceraldehyde 3-phosphate in the chloroplast. L-serine hydro-lyase [adding 1-C-(indol-3-yl)glycerol 3-phosphate; L-tryptophan and glyceraldehyde-3-phosphate-forming] (EC 4.2.1.20), encoded by (ATYo_0_3G49710 and ATYo_0_4G34480) or (ATYo_0_3G49710 and ATYo_0_5G53600).
- H+, proton + Arogenate => H2O, water + CO2, carbon dioxide + Phenylalanine in the chloroplast. AGN dehydratase (EC 4.2.1.91), encoded by ATYo_0_1G17220 or ATYo_0_2G26870 or ATYo_0_3G16960 or ATYo_0_5G29380.
- Serine + Indole => H2O, water + L-Tryptophan in the chloroplast. L-serine hydro-lyase (adding indole; L-tryptophan-forming) (EC 4.2.1.20), encoded by (ATYo_0_3G49710 and ATYo_0_4G34480) or (ATYo_0_3G49710 and ATYo_0_5G53600).
- Diphosphate, Pyrophosphate + N-(5-Phospho-D-ribosyl)anthranilate <=> Anthranilate + 5-Phosphoribosyl 1-pyrophosphate in the chloroplast. N-(5-Phospho-D-ribosyl)anthranilate:pyrophosphate phosphoribosyl-transferase (EC 2.4.2.18), encoded by ATYo_0_5G25590.